Folate metabolism in Clostridium sp D5
Subsystem of AGORA2 Clostridium sp D5, a genome-scale metabolic model of Clostridium sp D5, version 2.01. It holds 20 reactions and 17 genes.

1. 4-amino-4-deoxychorismate synthase, EC 2.6.1.85
   chorismate + L-glutamine => 4-amino-4-deoxychorismate + L-glutamate  (cytosol)
   Genes: HMPREF0240_RS08080 or HMPREF0240_RS20680

2. dihydrofolate synthase, EC 6.3.2.12
   ATP + Dihydropteroate + L-glutamate => ADP + 7,8-Dihydrofolate + H+ + phosphate  (cytosol)
   Genes: (HMPREF0240_RS07840 or HMPREF0240_RS13320) and (HMPREF0240_RS13320 or HMPREF0240_RS07840)

3. dihydrofolate reductase, EC 1.5.1.3
   7,8-Dihydrofolate + NADP+ <=> Folate + NADPH  (cytosol)
   Genes: HMPREF0240_RS06250 or HMPREF0240_RS05385

4. Dihydrofolate Reductase, EC 1.5.1.3
   7,8-Dihydrofolate + H+ + NADPH <=> NADP+ + 5,6,7,8-Tetrahydrofolate  (cytosol)
   Genes: HMPREF0240_RS06250 or HMPREF0240_RS05385

5. TetrahydrofolateL-glutamate gamma-ligase (ADP-forming), EC 6.3.2.17
   ATP + L-glutamate + 5,6,7,8-Tetrahydrofolate => ADP + H+ + phosphate + Tetrahydrofolyl-[Glu](2)  (cytosol)
   Genes: (HMPREF0240_RS13320 or HMPREF0240_RS07840) and (HMPREF0240_RS07840 or HMPREF0240_RS13320)

6. Formate-Tetrahydrofolate Ligase, EC 6.3.2.17
   ATP + Formate + 5,6,7,8-Tetrahydrofolate => 10-Formyltetrahydrofolate + ADP + phosphate  (cytosol)
   Genes: HMPREF0240_RS14480

7. Folylpolyglutamate Synthetase (10Fthf), EC 6.3.2.17
   10-Formyltetrahydrofolate + ATP + 4 L-glutamate => 10-formyltetrahydrofolate-[Glu](5) + ADP + 3 H2O + H+ + phosphate  (cytosol)
   Genes: (HMPREF0240_RS13320 or HMPREF0240_RS07840) and (HMPREF0240_RS07840 or HMPREF0240_RS13320)

8. Methenyltetrahydrofolate Cyclohydrolase, EC 3.5.4.9
   H2O + 5,10-Methenyltetrahydrofolate <=> 10-Formyltetrahydrofolate + H+  (cytosol)
   Genes: HMPREF0240_RS14480 or (HMPREF0240_RS14485 and HMPREF0240_RS14485)

9. alkaline phosphatase (Dihydroneopterin), EC 3.1.3.1
   7,8-dihydroneopterin 3-triphosphate(4-) + 3 H2O => Dihydroneopterin + 2 H+ + 3 phosphate  (cytosol)
   Genes: HMPREF0240_RS07850

10. Meso-diaminopimelate D-dehydrogenase, EC 1.4.1.16
   meso-2,6-Diaminoheptanedioate + H2O + NADP+ <=> H+ + L-2-Amino-6-oxopimelate + NADPH + Ammonium  (cytosol)
   Genes: HMPREF0240_RS09675

11. dihydropteroate synthase, EC 2.5.1.15
   2-Amino-4-hydroxy-6-hydroxymethyl-7,8-dihydropteridine + 4-Aminobenzoate => Dihydropteroate + H2O  (cytosol)
   Genes: HMPREF0240_RS07855

12. 5-Formethyltetrahydrofolate Cyclo-Ligase, EC 6.3.3.2
   5-formyltetrahydrofolate(2-) + ATP => ADP + 5,10-Methenyltetrahydrofolate + phosphate  (cytosol)
   Genes: HMPREF0240_RS14620

13. Methylenetetrahydrofolate Dehydrogenase (NADP), EC 1.5.1.5
   5,10-Methylenetetrahydrofolate + NADP+ <=> 5,10-Methenyltetrahydrofolate + NADPH  (cytosol)
   Genes: HMPREF0240_RS14485 and HMPREF0240_RS14485

14. 2-amino-4-hydroxy-6-hydroxymethyldihydropteridine diphosphokinase, EC 2.7.6.3
   2-Amino-4-hydroxy-6-hydroxymethyl-7,8-dihydropteridine + ATP => 2-Amino-4-hydroxy-6-hydroxymethyl-7,8-dihydropteridine diphosphate + AMP + H+  (cytosol)
   Genes: HMPREF0240_RS07860

15. dihydropteroate synthase, EC 2.5.1.15
   2-Amino-4-hydroxy-6-hydroxymethyl-7,8-dihydropteridine diphosphate + 4-Aminobenzoate => Dihydropteroate + Diphosphate  (cytosol)
   Genes: HMPREF0240_RS07855

16. methylenetetrahydrofolate reductase NADPH2, EC 1.5.1.20
   5-Methyltetrahydrofolate + NADP+ <=> 2 H+ + 5,10-Methylenetetrahydrofolate + NADPH  (cytosol)
   Genes: HMPREF0240_RS22530 or HMPREF0240_RS15805 or HMPREF0240_RS09980

17. GTP 7, 8-8, 9-Dihydrolase, EC 3.5.4.16
   GTP + H2O => Formamidopyrimidine nucleoside triphosphate  (cytosol)
   Genes: HMPREF0240_RS07845

18. Formamidopyrimidine Nucleoside Triphosphate 7, 8-8, 9-Dihydrolase, EC 3.5.4.16
   Formamidopyrimidine nucleoside triphosphate + H2O => 2,5-Diaminopyrimidine nucleoside triphosphate + Formate + H+  (cytosol)
   Genes: HMPREF0240_RS07845

19. GTP 7, 8-8, 9-Dihydrolase, EC 3.5.4.16
   2,5-Diaminopyrimidine nucleoside triphosphate => 2,5-Diamino-6-(5-triphosphoryl-3,4-trihydroxy-2-oxopentyl)- amino-4-oxopyrimidine  (cytosol)
   Genes: HMPREF0240_RS07845

20. 2-Amino-4-Hydroxy-6- (Erythro-1, 2, 3-Trihydroxypropyl) Dihydropteridine Triphosphate 7, 8-8, 9-Dihydrolase, EC 3.5.4.16
   7,8-dihydroneopterin 3-triphosphate(4-) + H2O => 2,5-Diamino-6-(5-triphosphoryl-3,4-trihydroxy-2-oxopentyl)- amino-4-oxopyrimidine  (cytosol)
   Genes: HMPREF0240_RS07845

Genes: HMPREF0240_RS08080, HMPREF0240_RS20680, HMPREF0240_RS07850, HMPREF0240_RS09675, HMPREF0240_RS06250, HMPREF0240_RS05385, HMPREF0240_RS07840, HMPREF0240_RS13320, HMPREF0240_RS07855, HMPREF0240_RS14620, HMPREF0240_RS14480, HMPREF0240_RS07860, HMPREF0240_RS22530, HMPREF0240_RS15805, HMPREF0240_RS09980, HMPREF0240_RS14485, HMPREF0240_RS07845